One subsystem of AGORA2 Lactobacillus crispatus FB049 03, a genome-scale metabolic model of Lactobacillus crispatus FB049 03, version 2.01: 6 reactions and 7 genes.
Reactions are grouped by the subsystem they have in other AGORA2 strains.

reaction | equation | compartment | EC | gene rule | PMID
N-Acetyl-D-galactosaminyl-(N-acetylneuraminyl)-D-galactosyl-D-glucosylceramide Hydrolase | N-Acetyl-D-galactosaminyl-1,4-beta-N-acetylneuraminyl-2,3-alpha-D- galactosyl-1,4-beta-D-glucosylceramide + H2O <=> N-acetylneuraminate + GA2 | cytoplasm | - | HMPREF9250_RS00295 | -
(N-Acetylneuraminyl)-D-galactosyl-D-glucosylceramide hydrolase | beta-D-Galactosyl-1,4-beta-D-glucosylceramide + N-acetylneuraminate <=> alpha-N-acetylneuraminosyl-(2->3)-beta-D-galactosyl-(1->4)-beta-D-glucosylceramide(1-) + H2O | cytoplasm | - | HMPREF9250_RS00295 | -
beta-D-Galactosyl-1,4-beta-D-glucosylceramide galactohydrolase | beta-D-Galactosyl-1,4-beta-D-glucosylceramide + H2O <=> D-Galactose + D-glucosyl-N-acylsphingosine | cytoplasm | - | WP_005721948.1 or HMPREF9250_RS03150 or WP_005719548.1 or WP_005719549.1 | -
beta-D-Galactosyl-1,4-beta-D-glucosylceramide galactohydrolase | beta-D-Galactosyl-1,4-beta-D-glucosylceramide + H2O <=> beta D-Galactose + D-glucosyl-N-acylsphingosine | cytoplasm | - | HMPREF9250_RS03150 or WP_005721948.1 or WP_005719548.1 or WP_005719549.1 | -
Sphingomyelin Phosphodiesterase | H2O + sphingomyelin betaine => choline phosphate(1-) + N-acylsphingosine + H+ | cytoplasm | 3.1.4.12 | HMPREF9250_RS05455 or WP_005720408.1 | -
Sialidase, Cytosol (Neu2) | N-acetylneuraminosyl-D-galactosyl-N-acetyl-D-galactosaminyl-(N-acetylneuraminosyl)-D-galactosyl-D-glucosylceramide dianion + H2O => N-acetylneuraminate + ganglioside GM1 | cytoplasm | - | HMPREF9250_RS00295 | -

Subsystem: Sphingolipid metabolism